One subsystem of SRR9205838.asm1 (Gibbons-Lab/2021_microbiome_course_data), a genome-scale metabolic model of an organism or community that the file does not name: 32 reactions and 23 genes.
The model file names no subsystems; reactions are grouped by the subsystem or pathway that their identifiers have in BiGG, VMH, KEGG or MetaCyc, so a group may be only a fragment of its pathway.

reaction | equation | compartment | EC | gene rule | PMID
2-Acetolactate methylmutase | (S)-2-Acetolactate -> 2-Oxo-3-hydroxyisovalerate | cytosol | - | k141_134_291 | -
(R)-2,3-Dihydroxy-3-methylbutanoate:NADP+ oxidoreductase | (R)-2,3-Dihydroxy-3-methylbutanoate + Nicotinamide adenine dinucleotide phosphate <-> 2-Oxo-3-hydroxyisovalerate + H+ + Nicotinamide adenine dinucleotide phosphate - reduced | cytosol | - | k141_134_291 | -
2 methylbutanal dehydrogenase acid forming | 2 methylbutyraldehyde + H2O + Nicotinamide adenine dinucleotide <-> 2 methyl butanoic acid + 2 H+ + Nicotinamide adenine dinucleotide - reduced | cytosol | - | - | -
Acetolactate synthase | (S)-2-Acetolactate + Thiamine diphosphate <-> Hydroxy ethyl Thiamin diphosphate + Pyruvate | cytosol | 2.2.1.6 | k141_134_295 | -
O3-Acetyl-L-serine acetate-lyase (adding hydrogen sulfide) | O-Acetyl-L-serine + Reduced thioredoxin + Thiosulfate -> Acetate + L-Cysteine + Sulfite + Oxidized thioredoxin + H+ | cytosol | - | k141_7_88 | -
Aspartate transaminase | 2-Oxoglutarate + L-Cysteine -> L-Glutamate + Mercaptopyruvate | cytosol | - | k141_25_171 | -
L-alanine dehydrogenase | L-Alanine + H2O + Nicotinamide adenine dinucleotide -> H+ + Nicotinamide adenine dinucleotide - reduced + Ammonium + Pyruvate | cytosol | 1.4.1.1 | k141_113_35 | -
Aspartate-semialdehyde dehydrogenase | 4-Phospho-L-aspartate + Nicotinamide adenine dinucleotide phosphate - reduced + H+ <-> L-Aspartate 4-semialdehyde + Nicotinamide adenine dinucleotide phosphate + Phosphate | cytosol | - | k141_25_36 | -
Carboxyspermidine dehydrogenase | L-Aspartate 4-semialdehyde + H+ + Nicotinamide adenine dinucleotide phosphate - reduced + Putrescine -> Carboxyspermidine + H2O + Nicotinamide adenine dinucleotide phosphate | cytosol | 1.5.1.43 | k141_113_229 | -
Carboxynorspermidine decarboxylase | Carboxyspermidine + H+ -> CO2 + Spermidine | cytosol | 4.1.1.96 | k141_60_197 | -
Carbamoyl-phosphate synthase (glutamine-hydrolysing) | 2 ATP + L-Glutamine + H2O + Bicarbonate -> 2 ADP + Carbamoyl phosphate + L-Glutamate + 2 H+ + Phosphate | cytosol | - | k141_60_96 and k141_60_97 | -
Cystathionine gamma-lyase | O-Acetyl-L-serine + L-Homocysteine -> Acetate + L-Cystathionine + H+ | cytosol | - | k141_113_103 | -
3-deoxy-D-arabino-heptulosonate 7-phosphate synthetase | D-Erythrose 4-phosphate + H2O + Phosphoenolpyruvate -> 2-Dehydro-3-deoxy-D-arabino-heptonate 7-phosphate + Phosphate | cytosol | - | k141_146_16 | -
Homocitrate synthase | Acetyl-CoA + 2-Oxoglutarate + H2O + 2 H+ -> Coenzyme A + 2 Hydroxybutane 1 2 4 tricarboxylate C7H7O7 | cytosol | - | k141_34_92 or k141_34_96 | -
3-isopropylmalate dehydrogenase | 3-Carboxy-2-hydroxy-4-methylpentanoate + Nicotinamide adenine dinucleotide -> (2S)-2-isopropyl-3-oxosuccinate + H+ + Nicotinamide adenine dinucleotide - reduced | cytosol | - | k141_34_91 | -
(2S)-2-isopropyl-3-oxosuccinate decarboxylation (spontaneous) | (2S)-2-isopropyl-3-oxosuccinate + H+ -> 4-Methyl-2-oxopentanoate + CO2 | cytosol | - | - | -
L-Aspartate 2-oxoglutarate aminotransferase | L-Arogenate + Oxaloacetate <-> L-Aspartate + Prephenate + H+ | cytosol | - | k141_60_249 | -
Argininosuccinate synthase, reversible | L-Aspartate + ATP + L-Citrulline -> AMP + N(omega)-(L-Arginino)succinate + Diphosphate + H+ | cytosol | - | k141_25_111 | -
LL-diaminopimelate aminotransferase | LL-2,6-Diaminoheptanedioate + 2-Oxoglutarate -> L-Glutamate + H2O + H+ + 2,3,4,5-Tetrahydrodipicolinate | cytosol | 2.6.1.83 | k141_60_86 | -
L-Histidinol NAD oxidoreductase | L-Histidinol + Nicotinamide adenine dinucleotide -> H+ + L-Histidinal + Nicotinamide adenine dinucleotide - reduced | cytosol | - | k141_145_263 | -
L-Histidinal NAD oxidoreductase | H2O + L-Histidinal + Nicotinamide adenine dinucleotide -> 2 H+ + L-Histidine + Nicotinamide adenine dinucleotide - reduced | cytosol | - | k141_145_263 | -
Phosphoribosyl-ATP pyrophosphatase | H2O + 1-(5-Phosphoribosyl)-ATP -> Diphosphate + 1-(5-Phosphoribosyl)-AMP + H+ | cytosol | - | k141_145_129 | -
2 oxobutanoyl coa phosphotransacetylation | 2-Methylbutanoyl-CoA + Phosphate -> 2 methylbutanoyl p + Coenzyme A | cytosol | - | k141_25_71 | -
2 methylbutanoyl p acyl kinase | 2 methylbutanoyl p + ADP -> 2 methyl butanoic acid + ATP | cytosol | - | k141_25_72 | -
Isovaleryl coa phosphotransacetylation | Isovaleryl-CoA + Phosphate -> Coenzyme A + Isovaleryl phosphate | cytosol | - | k141_25_71 | -
Isovaleryl p acyl kinase | ADP + Isovaleryl phosphate -> 3 methylbutanoic acid + ATP | cytosol | - | k141_25_72 | -
Isobutyryl phosphotransacetylase | Isobutyryl-CoA + Phosphate -> Coenzyme A + Isobutyryl phosphate | cytosol | - | k141_25_71 | -
Isobutyryl p acyl kinase | ADP + Isobutyryl phosphate -> 2 methylpropanoic acid + ATP | cytosol | - | k141_25_72 | -
2 methylpropanoic acid transport H symport | 2 methylpropanoic acid [cytosol] + H+ [cytosol] <-> 2 methylpropanoic acid [extracellular space] + H+ [extracellular space] | several | - | - | -
Shikimate kinase | ATP + Shikimate -> ADP + Shikimate 5-phosphate + H+ | cytosol | - | k141_57_71 | -
Phosphoserine:homoserine phosphotransferase | L-Homoserine + O-Phospho-L-serine -> O-Phospho-L-homoserine + L-Serine | cytosol | - | - | -
Threonine phosphotransferase | O-Phospho-L-serine + L-Threonine -> L-Serine + L-Threonine O-3-phosphate | cytosol | - | - | -

Subsystem: Amino Acid Metabolism